One subsystem of Model Exported from COBRA Toolbox (hongzhonglu/yeast_GEM_multi_omics_analysis), a genome-scale metabolic model of Saccharomyces cerevisiae S288C: 26 reactions and 42 genes.

1. mitochondrial alcohol dehydrogenase
   acetaldehyde + H+ + NADH -> ethanol + NAD  (cytoplasm)
   Genes: ADH4 or ADH3

2. aldehyde dehydrogenase (acetylaldehyde, NAD)
   acetaldehyde + H2O + NAD -> acetate + 2 H+ + NADH  (cytoplasm)
   Genes: ALD4

3. D-fructose 1-phosphate D-glyceraldehyde-3-phosphate-lyase
   D-fructose 1-phosphate <-> D-glyceraldehyde + dihydroxyacetone phosphate  (cytoplasm)
   Genes: FBA1

4. fructose-bisphosphate aldolase
   D-fructose 1,6-bisphosphate <-> dihydroxyacetone phosphate + glyceraldehyde 3-phosphate  (cytoplasm)
   Genes: FBA1

5. sedoheptulose 1,7-bisphosphate D-glyceraldehyde-3-phosphate-lyase
   sedoheptulose 1,7-bisphosphate <-> D-erythrose 4-phosphate + dihydroxyacetone phosphate  (cytoplasm)
   Genes: FBA1

6. triose-phosphate isomerase
   dihydroxyacetone phosphate <-> glyceraldehyde 3-phosphate  (cytoplasm)
   Genes: TPI1

7. glyceraldehyde-3-phosphate dehydrogenase
   glyceraldehyde 3-phosphate + NAD + phosphate <-> 1,3-bisphospho-D-glycerate + H+ + NADH  (cytoplasm)
   Genes: TDH3 or TDH1 or TDH2

8. diphosphoglyceromutase
   1,3-bisphospho-D-glycerate <-> 2,3-bisphospho-D-glyceric acid + H+  (cytoplasm)
   Genes: GPM1

9. phosphoglycerate kinase
   1,3-bisphospho-D-glycerate + ADP <-> 3-phosphonato-D-glycerate(3-) + ATP  (cytoplasm)
   Genes: PGK1

10. phosphoglycerate mutase
   3-phosphonato-D-glycerate(3-) <-> 2-phospho-D-glyceric acid  (cytoplasm)
   Genes: YOR283W or GPM1

11. enolase
   2-phospho-D-glyceric acid <-> H2O + phosphoenolpyruvate  (cytoplasm)
   Genes: ERR2 or ENO1 or ENO2 or ERR3 or ERR1

12. pyruvate kinase
   ADP + H+ + phosphoenolpyruvate -> ATP + pyruvate  (cytoplasm)
   Genes: CDC19 or PYK2

13. pyruvate decarboxylase
   H+ + pyruvate -> acetaldehyde + CO2  (cytoplasm)
   Genes: PDC6 or PDC1 or PDC5

14. aldehyde dehydrogenase (acetaldehyde, NADP)
   acetaldehyde + H2O + NADP(+) -> acetate + 2 H+ + NADPH  (cytoplasm)
   Genes: ALD6

15. pyruvate decarboxylase (acetoin-forming)
   acetaldehyde + H+ + pyruvate -> (R)-acetoin + CO2  (cytoplasm)
   Genes: PDC6 or PDC1 or PDC5

16. alcohol dehydrogenase, (acetaldehyde to ethanol)
   acetaldehyde + H+ + NADH -> ethanol + NAD  (cytoplasm)
   Genes: ADH5 or ADH1

17. acetaldehyde dehydrogenase
   acetaldehyde + H2O + NAD -> acetate + 2 H+ + NADH  (cytoplasm)
   Genes: HFD1 or ALD2 or ALD5 or ALD4
   Note: MetaNetX ID curated (PR #220) | KEGG ID curated (PR #220) | model.S(601,851) curated (PR #222)

18. hexokinase (D-fructose:ATP)
   ATP + D-fructose -> ADP + D-fructose 6-phosphate + H+  (cytoplasm)
   Genes: NGK1 or HXK1 or HXK2

19. glucose-6-phosphate isomerase
   D-glucose 6-phosphate <-> D-fructose 6-phosphate  (cytoplasm)
   Genes: PGI1
   Note: alternative MetaNetX ID MNXR130328 (PR #220)

20. phosphofructokinase
   ATP + D-fructose 6-phosphate -> ADP + D-fructose 1,6-bisphosphate + H+  (cytoplasm)
   Genes: PFK1 and PFK2

21. hexokinase (D-glucose:ATP)
   ATP + D-glucose -> ADP + D-glucose 6-phosphate + H+  (cytoplasm)
   Genes: NGK1 or GLK1 or HXK1 or HXK2 or EMI2

22. hexokinase (D-mannose:ATP)
   ATP + D-mannose -> ADP + D-mannose 6-phosphate + H+  (cytoplasm)
   Genes: NGK1 or HXK1 or HXK2

23. pyruvate dehydrogenase
   CoA + NAD + pyruvate -> acetyl-CoA + CO2 + NADH  (cytoplasm)
   Genes: PDB1 and PDA1 and LPD1 and PDX1 and LAT1

24. alpha-D-Glucose 6-phosphate ketol-isomerase
   alpha-D-Glucose 6-phosphate <-> beta-D-Glucose 6-phosphate  (cytoplasm)
   Genes: YMR099C
   Note: added after new annotation (PR #142)

25. phosphofructokinase (s7p)
   ATP + sedoheptulose 7-phosphate -> ADP + H+ + sedoheptulose 1,7-bisphosphate  (cytoplasm)
   Genes: PFK1 and PFK2

26. sedoheptulose bisphosphatase
   H2O + sedoheptulose 1,7-bisphosphate -> phosphate + sedoheptulose 7-phosphate  (cytoplasm)
   Genes: SHB17
   Note: model.S(610,855) curated (PR #222)

Subsystem: Glycolysis / gluconeogenesis